Pseudomonas_aeruginosa_X78812_SEED_model (liaochen1988/Source_code_for_Pseudomonas_Metabolomics_Paper): Nitrogen metabolism
Organism: Pseudomonas aeruginosa
5 reactions and 5 genes.
The model file names no subsystems; reactions are grouped by the subsystem or pathway that their identifiers have in BiGG, VMH, KEGG or MetaCyc, so a group may be only a fragment of its pathway.

- NADH + H+ + 2 NO <-> H2O + NAD + Nitrous oxide in the cytosol_0. nitrous oxide NAD oxidoreductase (EC 1.7.1.14), encoded by fig|287.6638.peg.558 or fig|287.6638.peg.559.
- 3 NADH + 5 H+ + Nitrite -> 2 H2O + 3 NAD + NH3 in the cytosol_0. ammonium-hydroxide:NADP+ oxidoreductase (EC 1.6.6.-, 1.7.1.15, 1.7.1.4), encoded by fig|287.6638.peg.3375 and unknown gene and fig|287.6638.peg.3376.
- 3 NADPH + 5 H+ + Nitrite -> 2 H2O + 3 NADP + NH3 in the cytosol_0. Nitrite reductase NADPH (EC 1.7.1.4), encoded by fig|287.6638.peg.3375 or fig|287.6638.peg.3376.
- H+ + H2CO3 + Cyanate <-> CO2 + Carbamate in the cytosol_0. Cyanate C-N-lyase (EC 4.2.1.104), encoded by fig|287.6638.peg.3079.
- 2 H+ + Carbamate <-> CO2 + NH3 in the cytosol_0. carbamate hydro-lyase (EC 3.5.1.110, 4.2.1.104), encoded by fig|287.6638.peg.3079.